A KEGG organism pathway
Organism: Streptococcus suis SC84 (serotype 2) (Prokaryotes > Bacteria > Bacilli > Streptococcus) (part 4 of 4)
Genes are placed on KEGG's reference pathway by orthology. The organism may not use every step.

[Further reactions]
  D-Galactosamine 6-phosphate <=> D-Tagatose 6-phosphate. D-Galactosamine 6-phosphate + H2O <=> D-Tagatose 6-phosphate + Ammonia (R08365, EC 3.5.99.-). Catalysed by D-galactosamine 6-phosphate deaminase/isomerase: agaS (SSUSC84_0177).
  D-Tagatose 6-phosphate <=> D-Tagatose 1,6-bisphosphate. D-Tagatose 6-phosphate + ATP <=> D-Tagatose 1,6-bisphosphate + ADP (R03236, EC 2.7.1.11). Catalysed by 6-phosphofructokinase 1: pfk.
  D-Tagatose 1,6-bisphosphate <=> D-Glyceraldehyde 3-phosphate. D-Tagatose 1,6-bisphosphate <=> Glycerone phosphate + D-Glyceraldehyde 3-phosphate (R01069, EC 4.1.2.40). Catalysed by tagatose 1,6-diphosphate aldolase: lacD (SSUSC84_0940), lacD2 (SSUSC84_1128).
  D-Tagatose 6-phosphate <=> D-Tagatose 1,6-bisphosphate. CTP + D-Tagatose 6-phosphate <=> CDP + D-Tagatose 1,6-bisphosphate (R03237, EC 2.7.1.11). Catalysed by 6-phosphofructokinase 1: pfk.
  D-Tagatose 6-phosphate <=> D-Tagatose 1,6-bisphosphate. UTP + D-Tagatose 6-phosphate <=> UDP + D-Tagatose 1,6-bisphosphate (R03238, EC 2.7.1.11). Catalysed by 6-phosphofructokinase 1: pfk.
  D-Tagatose 6-phosphate <=> D-Tagatose 1,6-bisphosphate. ITP + D-Tagatose 6-phosphate <=> IDP + D-Tagatose 1,6-bisphosphate (R03239, EC 2.7.1.11). Catalysed by 6-phosphofructokinase 1: pfk.
  myo-Inositol 4-phosphate <=> myo-Inositol. myo-Inositol 4-phosphate + H2O <=> myo-Inositol + Orthophosphate (R01186, EC 3.1.3.25). Catalysed by myo-inositol-1(or 4)-monophosphatase: SSUSC84_0995.
  Glycerone <=> Glycerone phosphate. Phosphoenolpyruvate + Glycerone <=> Pyruvate + Glycerone phosphate (R01012, EC 2.7.1.121). Catalysed by phosphoenolpyruvate---glycerone phosphotransferase subunit DhaK: SSUSC84_1771; phosphoenolpyruvate---glycerone phosphotransferase subunit DhaL: SSUSC84_1772; phosphoenolpyruvate---glycerone phosphotransferase subunit DhaM: SSUSC84_1773.
  Glycerone <=> Glycerol. Glycerol + NAD+ <=> Glycerone + NADH + H+ (R01034, EC 1.1.1.6). Catalysed by glycerol dehydrogenase: gldA (SSUSC84_0636).
  Putrescine <=> N-Acetylputrescine. Acetyl-CoA + Putrescine <=> CoA + N-Acetylputrescine (R01154, EC 2.3.1.57). Catalysed by diamine N-acetyltransferase: SSUSC84_0424.
  3,4-Dihydroxymandelaldehyde <=> 3,4-Dihydroxyphenylethyleneglycol. 3,4-Dihydroxyphenylethyleneglycol + NAD+ <=> 3,4-Dihydroxymandelaldehyde + NADH + H+ (R04880, EC 1.1.1.1). Catalysed by alcohol dehydrogenase: SSUSC84_1250; acetaldehyde dehydrogenase / alcohol dehydrogenase: adhE; alcohol dehydrogenase, propanol-preferring: adhP.
  3'-Phosphoadenylyl sulfate <=> Adenylyl sulfate. 3'-Phosphoadenylyl sulfate + H2O <=> Adenylyl sulfate + Orthophosphate (R00508, EC 3.1.3.7). Catalysed by bifunctional oligoribonuclease and PAP phosphatase NrnA: SSUSC84_1380.
  UDP-L-arabinose <=> UDP-L-arabinofuranose (R09009, EC 5.4.99.9). Catalysed by UDP-galactopyranose mutase: glf.
  Lactose <=> Lactose 6'-phosphate. Protein N(pi)-phospho-L-histidine + Lactose <=> Protein histidine + Lactose 6'-phosphate (R04393, EC 2.7.1.207). Catalysed by lactose PTS system EIIA component: lacF (SSUSC84_0938); lactose PTS system EIICB component: lacE (SSUSC84_0937).
  Lactose 6'-phosphate <=> D-Galactose 6-phosphate. Lactose 6'-phosphate + H2O <=> beta-D-Glucose + D-Galactose 6-phosphate (R03256, EC 3.2.1.85). Catalysed by 6-phospho-beta-galactosidase: lacG (SSUSC84_0936).
  D-Galactose 6-phosphate <=> D-Tagatose 6-phosphate (R03240, EC 5.3.1.26). Catalysed by galactose-6-phosphate isomerase: lacB (SSUSC84_0942), lacA (SSUSC84_0943).
  Raffinose <=> Sucrose. Raffinose + H2O <=> D-Galactose + Sucrose (R01103, EC 3.2.1.22). Catalysed by alpha-galactosidase: SSUSC84_0160, aga (SSUSC84_1403).
  Raffinose <=> Melibiose. Raffinose + H2O <=> Melibiose + D-Fructose (R02410, EC 3.2.1.26). Catalysed by beta-fructofuranosidase: SSUSC84_1202, scrB.
  Melibiose <=> D-Glucose. Melibiose + H2O <=> D-Galactose + D-Glucose (R01101, EC 3.2.1.22). Catalysed by alpha-galactosidase: SSUSC84_0160, aga.
  Stachyose <=> D-Gal alpha 1->6D-Gal alpha 1->6D-Glucose. Stachyose + H2O <=> D-Gal alpha 1->6D-Gal alpha 1->6D-Glucose + D-Fructose (R03635, EC 3.2.1.26). Catalysed by beta-fructofuranosidase: SSUSC84_1202, scrB.
  D-Gal alpha 1->6D-Gal alpha 1->6D-Glucose <=> D-Galactose. D-Gal alpha 1->6D-Gal alpha 1->6D-Glucose + H2O <=> D-Galactose + Melibiose (R05549, EC 3.2.1.22). Catalysed by alpha-galactosidase: SSUSC84_0160, aga.
  Raffinose <=> Stachyose. Stachyose + H2O <=> Raffinose + D-Galactose (R03634, EC 3.2.1.22). Catalysed by alpha-galactosidase: SSUSC84_0160, aga.
  sn-Glycerol 3-phosphate <=> Glycerone phosphate. sn-Glycerol 3-phosphate + NAD+ <=> Glycerone phosphate + NADH + H+ (R00842, EC 1.1.1.94). Catalysed by glycerol-3-phosphate dehydrogenase (NAD(P)+): gpsA (SSUSC84_1849).
  sn-Glycerol 3-phosphate <=> Glycerone phosphate. sn-Glycerol 3-phosphate + NADP+ <=> Glycerone phosphate + NADPH + H+ (R00844, EC 1.1.1.94). Catalysed by glycerol-3-phosphate dehydrogenase (NAD(P)+): gpsA.
  sn-Glycerol 3-phosphate <=> Glycerone phosphate. sn-Glycerol 3-phosphate + Oxygen <=> Glycerone phosphate + Hydrogen peroxide (R00846, EC 1.1.3.21). Catalysed by alpha-glycerophosphate oxidase: glpO (SSUSC84_0642).
  sn-Glycerol 3-phosphate <=> Glycerol. ATP + Glycerol <=> ADP + sn-Glycerol 3-phosphate (R00847, EC 2.7.1.30). Catalysed by glycerol kinase: glpK (SSUSC84_0641).
  sn-Glycerol 3-phosphate <=> 1-Acyl-sn-glycerol 3-phosphate. Acyl phosphate + sn-Glycerol 3-phosphate <=> 1-Acyl-sn-glycerol 3-phosphate + Orthophosphate (R12241, EC 2.3.1.275). Catalysed by acyl phosphate:glycerol-3-phosphate acyltransferase: SSUSC84_0674.
  1,2-Diacyl-sn-glycerol <=> Phosphatidate. ATP + 1,2-Diacyl-sn-glycerol <=> ADP + Phosphatidate (R02240, EC 2.7.1.107). Catalysed by diacylglycerol kinase (ATP): yegS (SSUSC84_1059).
  Diglucosyldiacylglycerol <=> Glycerophosphoglycoglycerolipid. Phosphatidylglycerol + Diglucosyldiacylglycerol <=> 1,2-Diacyl-sn-glycerol + Glycerophosphoglycoglycerolipid (R05081, EC 2.7.8.20). Catalysed by lipoteichoic acid synthase: SSUSC84_1135.
  1,2-Diacyl-sn-glycerol <=> 1,2-Diacyl-3-alpha-D-glucosyl-sn-glycerol. UDP-glucose + 1,2-Diacyl-sn-glycerol <=> UDP + 1,2-Diacyl-3-alpha-D-glucosyl-sn-glycerol (R10850, EC 2.4.1.337). Catalysed by 1,2-diacylglycerol 3-alpha-glucosyltransferase: SSUSC84_1232.
  1,2-Diacyl-3-alpha-D-glucosyl-sn-glycerol <=> alpha-Kojibiosyldiacylglycerol. UDP-glucose + 1,2-Diacyl-3-alpha-D-glucosyl-sn-glycerol <=> UDP + alpha-Kojibiosyldiacylglycerol (R05164, EC 2.4.1.208). Catalysed by 1,2-diacylglycerol-3-alpha-glucose alpha-1,2-glucosyltransferase: SSUSC84_1233.
  alpha-Kojibiosyldiacylglycerol <=> Glycerophosphoglycoglycerolipid. Phosphatidylglycerol + alpha-Kojibiosyldiacylglycerol <=> 1,2-Diacyl-sn-glycerol + Glycerophosphoglycoglycerolipid (R10849, EC 2.7.8.20). Catalysed by lipoteichoic acid synthase: SSUSC84_1135.
  N-Acetyl-D-glucosamine 6-phosphate <=> D-Glucosamine 6-phosphate. N-Acetyl-D-glucosamine 6-phosphate + H2O <=> D-Glucosamine 6-phosphate + Acetate (R02059, EC 3.5.1.25). Catalysed by N-acetylglucosamine-6-phosphate deacetylase: SSUSC84_1129.
  N-Acetyl-D-glucosamine 6-phosphate <=> N-Acetyl-D-mannosamine 6-phosphate (R02087, EC 5.1.3.9). Catalysed by N-acylglucosamine-6-phosphate 2-epimerase: SSUSC84_1263.
  N-Acetyl-D-glucosamine 6-phosphate <=> N-Acetylmuramic acid 6-phosphate. (R)-Lactate + N-Acetyl-D-glucosamine 6-phosphate <=> N-Acetylmuramic acid 6-phosphate + H2O (R08555, EC 4.2.1.126). Catalysed by N-acetylmuramic acid 6-phosphate etherase: murQ (SSUSC84_1748).
  Lactosylceramide <=> Globotriaosylceramide. H2O + Globotriaosylceramide <=> D-Galactose + Lactosylceramide (R05961, EC 3.2.1.22). Catalysed by alpha-galactosidase: SSUSC84_0160, aga.
  Globotriaosylceramide <=> Globoside. H2O + Globoside <=> N-Acetyl-D-galactosamine + Globotriaosylceramide (R05963, EC 3.2.1.52). Catalysed by hexosaminidase: SSUSC84_0561, gcnA.
  GM3 <=> GM2. GM2 + H2O <=> GM3 + N-Acetyl-D-galactosamine (R06004, EC 3.2.1.52). Catalysed by hexosaminidase: SSUSC84_0561, gcnA.
  CDP-diacylglycerol <=> Phosphatidylglycerophosphate. CDP-diacylglycerol + sn-Glycerol 3-phosphate <=> CMP + Phosphatidylglycerophosphate (R01801, EC 2.7.8.5). Catalysed by CDP-diacylglycerol---glycerol-3-phosphate 3-phosphatidyltransferase: pgsA (SSUSC84_1972).
  Cardiolipin <=> Phosphatidylglycerol. 2 Phosphatidylglycerol <=> Cardiolipin + Glycerol (R07390, EC 2.7.8.-). Catalysed by cardiolipin synthase A/B: SSUSC84_1175.
  D-Glucose 6-phosphate <=> D-Glucose. ATP + D-Glucose <=> ADP + D-Glucose 6-phosphate (R00299, EC 2.7.1.2). Catalysed by glucokinase: glkA.
  D-Glucose 6-phosphate <=> D-Fructose 6-phosphate (R00771, EC 5.3.1.9). Catalysed by glucose-6-phosphate isomerase: pgi.
  Lactosylceramide sulfate <=> Gangliotriaosylceramide-II3 sulfate. Gangliotriaosylceramide-II3 sulfate + H2O <=> Lactosylceramide sulfate + N-Acetyl-D-galactosamine (R12963, EC 3.2.1.52). Catalysed by hexosaminidase: SSUSC84_0561, gcnA.
  Glutathione disulfide <=> Glutathione. 2 Glutathione + NADP+ <=> Glutathione disulfide + NADPH + H+ (R00115, EC 1.8.1.7). Catalysed by glutathione reductase (NADPH): gor (SSUSC84_0448).
  Glutathione disulfide <=> Glutathione. Hydrogen peroxide + 2 Glutathione <=> Glutathione disulfide + 2 H2O (R00274, EC 1.11.1.9). Catalysed by glutathione peroxidase: SSUSC84_0576.
  4-Hydroxy-2-oxoglutarate <=> Glyoxylate. 4-Hydroxy-2-oxoglutarate <=> Pyruvate + Glyoxylate (R00470, EC 4.1.3.42). Catalysed by 2-dehydro-3-deoxyphosphogluconate aldolase / (4S)-4-hydroxy-2-oxoglutarate aldolase: dgoA, kgdA.
  L-Asparagine <=> L-Aspartate. ATP + L-Aspartate + Ammonia <=> AMP + Diphosphate + L-Asparagine (R00483, EC 6.3.1.1). Catalysed by aspartate--ammonia ligase: asnA (SSUSC84_0405).
  L-Asparagine <=> L-Aspartate. L-Asparagine + H2O <=> L-Aspartate + Ammonia (R00485, EC 3.5.1.1). Catalysed by L-asparaginase: asnB (SSUSC84_0303).
  L-Asparagine <=> L-Aspartate. ATP + L-Aspartate + L-Glutamine + H2O <=> AMP + Diphosphate + L-Asparagine + L-Glutamate (R00578, EC 6.3.5.4). Catalysed by asparagine synthase (glutamine-hydrolysing): SSUSC84_0817.
  ITP <=> IMP. ITP + H2O <=> IMP + Diphosphate (R00720, EC 3.6.1.66). Catalysed by XTP/dITP diphosphohydrolase: SSUSC84_1542.
  ITP <=> IDP. ATP + IDP <=> ADP + ITP (R00722, EC 2.7.4.6). Catalysed by nucleoside-diphosphate kinase: ndk.
  Ethanol <=> Acetaldehyde. Ethanol + NAD+ <=> Acetaldehyde + NADH + H+ (R00754, EC 1.1.1.1). Catalysed by alcohol dehydrogenase: SSUSC84_1250; acetaldehyde dehydrogenase / alcohol dehydrogenase: adhE; alcohol dehydrogenase, propanol-preferring: adhP.
  ADP-ribose <=> D-Ribose 5-phosphate. ADP-ribose + H2O <=> AMP + D-Ribose 5-phosphate (R01054, EC 3.6.1.13, 3.6.1.-). Catalysed by ADP-ribose diphosphatase: SSUSC84_1426.
  Butanal <=> Butanoyl-CoA. Butanal + CoA + NAD+ <=> Butanoyl-CoA + NADH + H+ (R01172, EC 1.2.1.10). Catalysed by acetaldehyde dehydrogenase / alcohol dehydrogenase: adhE.
  O-Acetyl-L-homoserine <=> L-Homocysteine. O-Acetyl-L-homoserine + Hydrogen sulfide <=> L-Homocysteine + Acetate (R01287, EC 2.5.1.49). Catalysed by O-acetylhomoserine (thiol)-lyase: cysD.
  L-Asparagine <=> 2-Oxosuccinamate. L-Asparagine + 2-Oxo acid <=> 2-Oxosuccinamate + L-Amino acid (R01346, EC 2.6.1.14). Catalysed by asparagine---oxo-acid transaminase: aspC (SSUSC84_0545).
  Deoxycytidine <=> dCMP. dCMP + H2O <=> Deoxycytidine + Orthophosphate (R01664, EC 3.1.3.5, 3.1.3.-). Catalysed by 5'-nucleotidase: SSUSC84_1385; 2',3'-cyclic-nucleotide 2'-phosphodiesterase / 3'-nucleotidase / 5'-nucleotidase: sntC; 5'-nucleotidase / UDP-sugar diphosphatase: SSUSC84_1919; pyrimidine 5'-nucleotidase: SSUSC84_0660.
  (R)-S-Lactoylglutathione <=> (R)-Lactate. (R)-S-Lactoylglutathione + H2O <=> Glutathione + (R)-Lactate (R01736, EC 3.1.2.6). Catalysed by hydroxyacylglutathione hydrolase: SSUSC84_0491.
  O-Acetyl-L-homoserine <=> L-Homoserine. Acetyl-CoA + L-Homoserine <=> CoA + O-Acetyl-L-homoserine (R01776, EC 2.3.1.31). Catalysed by homoserine O-succinyltransferase/O-acetyltransferase: metA.
  O-Acetyl-L-homoserine <=> L-Homocysteine. O-Acetyl-L-homoserine + Thiosulfate + Thioredoxin + H+ <=> L-Homocysteine + Sulfite + Thioredoxin disulfide + Acetate (R02026). Catalysed by cystathionine gamma-synthase: SSUSC84_1406; O-acetylhomoserine (thiol)-lyase: cysD.
  Mannitol <=> D-Mannitol 1-phosphate. D-Mannitol 1-phosphate + H2O <=> Mannitol + Orthophosphate (R02167, EC 3.1.3.22). Catalysed by mannitol-1-/sugar-/sorbitol-6-phosphatase: SSUSC84_0650.
  (S)-Lactaldehyde <=> Methylglyoxal. (S)-Lactaldehyde + NAD+ <=> Methylglyoxal + NADH + H+ (R10715, EC 1.1.1.6). Catalysed by glycerol dehydrogenase: gldA.
  Nicotinamide-beta-riboside <=> Nicotinamide. Nicotinamide-beta-riboside + Orthophosphate <=> Nicotinamide + alpha-D-Ribose 1-phosphate (R02294, EC 2.4.2.1). Catalysed by purine-nucleoside phosphorylase: punA; purine-nucleoside phosphorylase: deoD.
  Nicotinamide-beta-riboside <=> Nicotinamide D-ribonucleotide. Nicotinamide D-ribonucleotide + H2O <=> Nicotinamide-beta-riboside + Orthophosphate (R02323, EC 3.1.3.5). Catalysed by 5'-nucleotidase: SSUSC84_1385; 2',3'-cyclic-nucleotide 2'-phosphodiesterase / 3'-nucleotidase / 5'-nucleotidase: sntC; 5'-nucleotidase / UDP-sugar diphosphatase: SSUSC84_1919.
  Nicotinamide D-ribonucleotide <=> NAD+. ATP + Nicotinamide D-ribonucleotide <=> Diphosphate + NAD+ (R00137, EC 2.7.7.1, 2.7.7.18). Catalysed by nicotinate-nucleotide adenylyltransferase: SSUSC84_0324; HTH-type transcriptional regulator, transcriptional repressor of NAD biosynthesis genes: SSUSC84_1787.
  Nicotinamide-beta-riboside <=> Nicotinamide D-ribonucleotide. ATP + Nicotinamide-beta-riboside <=> ADP + Nicotinamide D-ribonucleotide (R02324, EC 2.7.1.22). Catalysed by HTH-type transcriptional regulator, transcriptional repressor of NAD biosynthesis genes: SSUSC84_1787.
  Deoxycytidine <=> Deoxyuridine. Deoxycytidine + H2O <=> Deoxyuridine + Ammonia (R02485, EC 3.5.4.5). Catalysed by cytidine deaminase: cdd.
  Deoxyuridine <=> dUMP. ATP + Deoxyuridine <=> ADP + dUMP (R02099, EC 2.7.1.21). Catalysed by thymidine kinase: tdk.
  Deoxyuridine <=> dUMP. dUMP + H2O <=> Deoxyuridine + Orthophosphate (R02102, EC 3.1.3.5, 3.1.3.-). Catalysed by 5'-nucleotidase: SSUSC84_1385; 2',3'-cyclic-nucleotide 2'-phosphodiesterase / 3'-nucleotidase / 5'-nucleotidase: sntC; 5'-nucleotidase / UDP-sugar diphosphatase: SSUSC84_1919; pyrimidine 5'-nucleotidase: SSUSC84_0660.
  Deoxyuridine <=> Uracil. Deoxyuridine + Orthophosphate <=> Uracil + 2-Deoxy-D-ribose 1-phosphate (R02484, EC 2.4.2.2, 2.4.2.3, 2.4.2.1). Catalysed by pyrimidine-nucleoside phosphorylase: deoA; uridine phosphorylase: SSUSC84_0655; purine-nucleoside phosphorylase: punA; purine-nucleoside phosphorylase: deoD.
  (R)-S-Lactoylglutathione <=> Methylglyoxal. (R)-S-Lactoylglutathione <=> Glutathione + Methylglyoxal (R02530, EC 4.4.1.5). Catalysed by lactoylglutathione lyase: SSUSC84_1208, gloA (SSUSC84_1478).
  beta-D-Fructose 6-phosphate <=> alpha-D-Glucose 6-phosphate. alpha-D-Glucose 6-phosphate <=> beta-D-Fructose 6-phosphate (R02740, EC 5.3.1.9). Catalysed by glucose-6-phosphate isomerase: pgi.
  2-Deoxy-D-ribose 1-phosphate <=> 2-Deoxy-D-ribose 5-phosphate (R02749, EC 5.4.2.7). Catalysed by phosphopentomutase: deoB.
  2-Deoxy-D-ribose 5-phosphate <=> D-Glyceraldehyde 3-phosphate. 2-Deoxy-D-ribose 5-phosphate <=> D-Glyceraldehyde 3-phosphate + Acetaldehyde (R01066, EC 4.1.2.4). Catalysed by deoxyribose-phosphate aldolase: deoC (SSUSC84_0977).
  3-Oxoacyl-[acyl-carrier protein] <=> (3R)-3-Hydroxyacyl-[acyl-carrier protein]. (3R)-3-Hydroxyacyl-[acyl-carrier protein] + NADP+ <=> 3-Oxoacyl-[acyl-carrier protein] + NADPH + H+ (R02767, EC 1.1.1.100). Catalysed by 3-oxoacyl-[acyl-carrier protein] reductase: SSUSC84_1430, fabG.
  (3R)-3-Hydroxyacyl-[acyl-carrier protein] <=> trans-2,3-Dehydroacyl-[acyl-carrier protein]. (3R)-3-Hydroxyacyl-[acyl-carrier protein] <=> trans-2,3-Dehydroacyl-[acyl-carrier protein] + H2O (R10208, EC 4.2.1.59). Catalysed by 3-hydroxyacyl-[acyl-carrier-protein] dehydratase: fabZ.
  UDP-N-acetylmuramoyl-L-alanine <=> UDP-N-acetylmuramoyl-L-alanyl-D-glutamate. ATP + UDP-N-acetylmuramoyl-L-alanine + D-Glutamate <=> ADP + Orthophosphate + UDP-N-acetylmuramoyl-L-alanyl-D-glutamate (R02783, EC 6.3.2.9). Catalysed by UDP-N-acetylmuramoylalanine--D-glutamate ligase: murD (SSUSC84_0414).
  UDP-N-acetylmuramoyl-L-alanyl-D-glutamate <=> UDP-N-acetylmuramoyl-L-alanyl-gamma-D-glutamyl-L-lysine. ATP + UDP-N-acetylmuramoyl-L-alanyl-D-glutamate + L-Lysine <=> ADP + Orthophosphate + UDP-N-acetylmuramoyl-L-alanyl-gamma-D-glutamyl-L-lysine (R02786, EC 6.3.2.7). Catalysed by UDP-N-acetylmuramoyl-L-alanyl-D-glutamate-L-lysine ligase: murE (SSUSC84_0581).
  UDP-N-acetylmuramoyl-L-alanyl-gamma-D-glutamyl-L-lysine <=> UDPMurNAc(oyl-L-Ala-D-gamma-Glu-L-Lys-D-Ala-D-Ala). ATP + UDP-N-acetylmuramoyl-L-alanyl-gamma-D-glutamyl-L-lysine + D-Alanyl-D-alanine <=> ADP + Orthophosphate + UDPMurNAc(oyl-L-Ala-D-gamma-Glu-L-Lys-D-Ala-D-Ala) (R04573, EC 6.3.2.10). Catalysed by UDP-N-acetylmuramoyl-tripeptide--D-alanyl-D-alanine ligase: murF.
  UDPMurNAc(oyl-L-Ala-D-gamma-Glu-L-Lys-D-Ala-D-Ala) <=> MurAc(oyl-L-Ala-D-gamma-Glu-L-Lys-D-Ala-D-Ala)-diphospho-undecaprenol. UDPMurNAc(oyl-L-Ala-D-gamma-Glu-L-Lys-D-Ala-D-Ala) + di-trans,poly-cis-Undecaprenyl phosphate <=> UMP + MurAc(oyl-L-Ala-D-gamma-Glu-L-Lys-D-Ala-D-Ala)-diphospho-undecaprenol (R05629, EC 2.7.8.13). Catalysed by phospho-N-acetylmuramoyl-pentapeptide-transferase: mraY.
  MurAc(oyl-L-Ala-D-gamma-Glu-L-Lys-D-Ala-D-Ala)-diphospho-undecaprenol <=> Undecaprenyl-diphospho-N-acetylmuramoyl-(N-acetylglucosamine)-L-alanyl-gamma-D-glutamyl-L-lysyl-D-alanyl-D-alanine. MurAc(oyl-L-Ala-D-gamma-Glu-L-Lys-D-Ala-D-Ala)-diphospho-undecaprenol + UDP-N-acetyl-alpha-D-glucosamine <=> Undecaprenyl-diphospho-N-acetylmuramoyl-(N-acetylglucosamine)-L-alanyl-gamma-D-glutamyl-L-lysyl-D-alanyl-D-alanine + UDP (R05662, EC 2.4.1.227). Catalysed by UDP-N-acetylglucosamine--N-acetylmuramyl-(pentapeptide) pyrophosphoryl-undecaprenol N-acetylglucosamine transferase: murG.
  Undecaprenyl-diphospho-N-acetylmuramoyl-(N-acetylglucosamine)-L-alanyl-gamma-D-glutamyl-L-lysyl-D-alanyl-D-alanine <=> Undecaprenyl-diphospho-N-acetylmuramoyl-(N-acetylglucosamine)-L-alanyl-D-isoglutaminyl-L-lysyl-D-alanyl-D-alanine. ATP + Undecaprenyl-diphospho-N-acetylmuramoyl-(N-acetylglucosamine)-L-alanyl-gamma-D-glutamyl-L-lysyl-D-alanyl-D-alanine + Ammonia <=> ADP + Orthophosphate + Undecaprenyl-diphospho-N-acetylmuramoyl-(N-acetylglucosamine)-L-alanyl-D-isoglutaminyl-L-lysyl-D-alanyl-D-alanine (R05030, EC 6.3.5.13). Catalysed by lipid II isoglutaminyl synthase (glutamine-hydrolysing): SSUSC84_1324; lipid II isoglutaminyl synthase (glutamine-hydrolysing): SSUSC84_1323.
  XTP <=> Xanthosine 5'-phosphate. XTP + H2O <=> Xanthosine 5'-phosphate + Diphosphate (R02720, EC 3.6.1.66). Catalysed by XTP/dITP diphosphohydrolase: SSUSC84_1542.
  Pantetheine <=> Pantetheine 4'-phosphate. ATP + Pantetheine <=> ADP + Pantetheine 4'-phosphate (R02971, EC 2.7.1.33). Catalysed by type I pantothenate kinase: coaA.
  3-Mercaptolactate <=> Mercaptopyruvate. 3-Mercaptolactate + NAD+ <=> Mercaptopyruvate + NADH + H+ (R03104, EC 1.1.1.27). Catalysed by L-lactate dehydrogenase: ldh.
  UDP-N-acetylmuramoyl-L-alanine <=> UDP-N-acetylmuramate. ATP + UDP-N-acetylmuramate + L-Alanine <=> ADP + Orthophosphate + UDP-N-acetylmuramoyl-L-alanine (R03193, EC 6.3.2.8). Catalysed by UDP-N-acetylmuramate--alanine ligase: murC (SSUSC84_1555).
  O-Acetyl-L-homoserine <=> L-Cystathionine. O-Acetyl-L-homoserine + L-Cysteine <=> L-Cystathionine + Acetate (R03217, EC 2.5.1.48). Catalysed by cystathionine gamma-synthase: SSUSC84_1406.
  2',3'-Cyclic AMP <=> 3'-AMP. 2',3'-Cyclic AMP + H2O <=> 3'-AMP (R03537, EC 3.1.4.16). Catalysed by 2',3'-cyclic-nucleotide 2'-phosphodiesterase / 3'-nucleotidase: SSUSC84_1901; 2',3'-cyclic-nucleotide 2'-phosphodiesterase / 3'-nucleotidase / 5'-nucleotidase: sntC.
  3'-AMP <=> Adenosine. 3'-AMP + H2O <=> Adenosine + Orthophosphate (R01562, EC 3.1.3.6). Catalysed by 2',3'-cyclic-nucleotide 2'-phosphodiesterase / 3'-nucleotidase: SSUSC84_1901; 2',3'-cyclic-nucleotide 2'-phosphodiesterase / 3'-nucleotidase / 5'-nucleotidase: sntC.
  2',3'-Cyclic UMP <=> 3'-UMP. 2',3'-Cyclic UMP + H2O <=> 3'-UMP (R03538, EC 3.1.4.16). Catalysed by 2',3'-cyclic-nucleotide 2'-phosphodiesterase / 3'-nucleotidase: SSUSC84_1901; 2',3'-cyclic-nucleotide 2'-phosphodiesterase / 3'-nucleotidase / 5'-nucleotidase: sntC.
  3'-UMP <=> Uridine. 3'-UMP + H2O <=> Uridine + Orthophosphate (R01877, EC 3.1.3.6). Catalysed by 2',3'-cyclic-nucleotide 2'-phosphodiesterase / 3'-nucleotidase: SSUSC84_1901; 2',3'-cyclic-nucleotide 2'-phosphodiesterase / 3'-nucleotidase / 5'-nucleotidase: sntC.
  Carbamate <=> Carbamoyl phosphate. ATP + Carbamate <=> ADP + Carbamoyl phosphate (R01395, EC 2.7.2.2, 6.3.5.5). Catalysed by carbamate kinase: arcC; carbamoyl-phosphate synthase large subunit: carB; carbamoyl-phosphate synthase small subunit: carA.
  L-Selenocysteine <=> L-Alanine + Hydrogen selenide. L-Selenocysteine + Reduced acceptor <=> Hydrogen selenide + L-Alanine + Acceptor (R03599, EC 4.4.1.16). Catalysed by cysteine desulfurase / selenocysteine lyase: csdB (SSUSC84_1693).
  Phylloquinone <=> Phylloquinol. Phylloquinone + NADH + H+ <=> Phylloquinol + NAD+ (R03816, EC 1.6.5.2). Catalysed by NAD(P)H dehydrogenase (quinone): SSUSC84_1463.
  Glutaminyl-tRNA <=> L-Glutamyl-tRNA(Gln). Glutaminyl-tRNA + L-Glutamate + Orthophosphate + ADP <=> L-Glutamyl-tRNA(Gln) + L-Glutamine + ATP + H2O (R03905, EC 6.3.5.7). Catalysed by aspartyl-tRNA(Asn)/glutamyl-tRNA(Gln) amidotransferase subunit A: gatA (SSUSC84_0312); aspartyl-tRNA(Asn)/glutamyl-tRNA(Gln) amidotransferase subunit B: gatB (SSUSC84_0313); aspartyl-tRNA(Asn)/glutamyl-tRNA(Gln) amidotransferase subunit C: gatC (SSUSC84_0311).
  L-Glutamyl-tRNA(Gln) <=> L-Glutamate. ATP + L-Glutamate + tRNA(Gln) <=> AMP + Diphosphate + L-Glutamyl-tRNA(Gln) (R03651, EC 6.1.1.24). Catalysed by nondiscriminating glutamyl-tRNA synthetase: gltX.
  2',3'-Cyclic CMP <=> 3'-CMP. 2',3'-Cyclic CMP + H2O <=> 3'-CMP (R03929, EC 3.1.4.16). Catalysed by 2',3'-cyclic-nucleotide 2'-phosphodiesterase / 3'-nucleotidase: SSUSC84_1901; 2',3'-cyclic-nucleotide 2'-phosphodiesterase / 3'-nucleotidase / 5'-nucleotidase: sntC.
  3'-CMP <=> Cytidine. 3'-CMP + H2O <=> Cytidine + Orthophosphate (R02370, EC 3.1.3.6). Catalysed by 2',3'-cyclic-nucleotide 2'-phosphodiesterase / 3'-nucleotidase: SSUSC84_1901; 2',3'-cyclic-nucleotide 2'-phosphodiesterase / 3'-nucleotidase / 5'-nucleotidase: sntC.
  Globoside <=> alpha-D-Galactosyl-(1->4)-beta-D-galactosyl-(1->4)-beta-D-glucosyl-(1<->1)-ceramide. alpha-D-Galactosyl-(1->4)-beta-D-galactosyl-(1->4)-beta-D-glucosyl-(1<->1)-ceramide + N-Acetyl-D-galactosamine <=> Globoside + H2O (R04184, EC 3.2.1.52). Catalysed by hexosaminidase: SSUSC84_0561, gcnA.
  alpha-D-Galactosyl-(1->4)-beta-D-galactosyl-(1->4)-beta-D-glucosyl-(1<->1)-ceramide <=> Lactosylceramide. alpha-D-Galactosyl-(1->4)-beta-D-galactosyl-(1->4)-beta-D-glucosyl-(1<->1)-ceramide + H2O <=> D-Galactose + Lactosylceramide (R03618, EC 3.2.1.22). Catalysed by alpha-galactosidase: SSUSC84_0160, aga.
  N-Acetyl-D-galactosaminyl-(N-acetylneuraminyl)-D-galactosyl-D-glucosylceramide <=> GM3. N-Acetyl-D-galactosaminyl-(N-acetylneuraminyl)-D-galactosyl-D-glucosylceramide + H2O <=> GM3 + N-Acetyl-D-galactosamine (R04586, EC 3.2.1.52). Catalysed by hexosaminidase: SSUSC84_0561, gcnA.
  L-Selenocysteine <=> L-Selenocystathionine. O-Phosphorylhomoserine + L-Selenocysteine <=> L-Selenocystathionine + Orthophosphate (R04944, EC 2.5.1.48). Catalysed by cystathionine gamma-synthase: SSUSC84_1406.
  L-Selenocystathionine <=> Selenohomocysteine. L-Selenocystathionine + H2O <=> Selenohomocysteine + Ammonia + Pyruvate (R04941, EC 4.4.1.13). Catalysed by cysteine-S-conjugate beta-lyase: SSUSC84_1405.
  Selenohomocysteine <=> L-Selenomethionine. Selenohomocysteine + 5-Methyltetrahydropteroyltri-L-glutamate <=> L-Selenomethionine + Tetrahydropteroyltri-L-glutamate (R09365, EC 2.1.1.14). Catalysed by 5-methyltetrahydropteroyltriglutamate--homocysteine methyltransferase: metE.
  L-Selenomethionine <=> Selenomethionyl-tRNA(Met). ATP + L-Selenomethionine + tRNA(Met) <=> AMP + Diphosphate + Selenomethionyl-tRNA(Met) (R04773, EC 6.1.1.10). Catalysed by methionyl-tRNA synthetase: metG (SSUSC84_1117).
  L-Selenocysteine <=> L-Selenocystathionine. O-Succinyl-L-homoserine + L-Selenocysteine <=> L-Selenocystathionine + Succinate (R04946, EC 2.5.1.48). Catalysed by cystathionine gamma-synthase: SSUSC84_1406.
  D-Urobilinogen <=> Bilirubin beta-diglucuronide. Bilirubin beta-diglucuronide + 2 H2O + 3 Reduced acceptor <=> D-Urobilinogen + 2 D-Glucuronate + 3 Acceptor (R04979, EC 3.2.1.31). Catalysed by beta-glucuronidase: uidA.
  GA2 <=> Lactosylceramide. GA2 + H2O <=> Lactosylceramide + N-Acetyl-D-galactosamine (R03492, EC 3.2.1.52). Catalysed by hexosaminidase: SSUSC84_0561, gcnA.
  2',3'-Cyclic GMP <=> Guanosine 3'-phosphate. 2',3'-Cyclic GMP + H2O <=> Guanosine 3'-phosphate (R05135, EC 3.1.4.16). Catalysed by 2',3'-cyclic-nucleotide 2'-phosphodiesterase / 3'-nucleotidase: SSUSC84_1901; 2',3'-cyclic-nucleotide 2'-phosphodiesterase / 3'-nucleotidase / 5'-nucleotidase: sntC.
  Guanosine 3'-phosphate <=> Guanosine. Guanosine 3'-phosphate + H2O <=> Guanosine + Orthophosphate (R02148, EC 3.1.3.6). Catalysed by 2',3'-cyclic-nucleotide 2'-phosphodiesterase / 3'-nucleotidase: SSUSC84_1901; 2',3'-cyclic-nucleotide 2'-phosphodiesterase / 3'-nucleotidase / 5'-nucleotidase: sntC.
  trans-3-Chloroallyl aldehyde <=> trans-3-Chloro-2-propene-1-ol. trans-3-Chloro-2-propene-1-ol + NAD+ <=> trans-3-Chloroallyl aldehyde + NADH + H+ (R05233, EC 1.1.1.1). Catalysed by alcohol dehydrogenase: SSUSC84_1250; acetaldehyde dehydrogenase / alcohol dehydrogenase: adhE; alcohol dehydrogenase, propanol-preferring: adhP.
  cis-3-Chloroallyl aldehyde <=> cis-3-Chloro-2-propene-1-ol. cis-3-Chloro-2-propene-1-ol + NAD+ <=> cis-3-Chloroallyl aldehyde + NADH + H+ (R05234, EC 1.1.1.1). Catalysed by alcohol dehydrogenase: SSUSC84_1250; acetaldehyde dehydrogenase / alcohol dehydrogenase: adhE; alcohol dehydrogenase, propanol-preferring: adhP.
  L-Allothreonine <=> Glycine. L-Allothreonine <=> Glycine + Acetaldehyde (R06171, EC 4.1.2.48). Catalysed by threonine aldolase: SSUSC84_0686.
  (R)-Lipoate <=> Lipoyl-AMP. ATP + (R)-Lipoate <=> Diphosphate + Lipoyl-AMP (R07770, EC 6.3.1.20). Catalysed by lipoate---protein ligase: SSUSC84_1657.
  N-Acetyl-D-galactosamine <=> N-Acetyl-D-galactosamine 6-phosphate. N-Acetyl-D-galactosamine + Protein N(pi)-phospho-L-histidine <=> N-Acetyl-D-galactosamine 6-phosphate + Protein histidine (R08366, EC 2.7.1.-). Catalysed by N-acetylgalactosamine PTS system EIIA component: SSUSC84_1093; N-acetylgalactosamine PTS system EIIB component: agaV (SSUSC84_1091); N-acetylgalactosamine PTS system EIIC component: agaW (SSUSC84_1090); N-acetylgalactosamine PTS system EIID component: agaD (SSUSC84_1089).
  D-Galactosamine <=> D-Galactosamine 6-phosphate. D-Galactosamine + Protein N(pi)-phospho-L-histidine <=> D-Galactosamine 6-phosphate + Protein histidine (R08367, EC 2.7.1.-). Catalysed by N-acetylgalactosamine PTS system EIIA component: SSUSC84_1093.
  Linamarin <=> Acetone cyanohydrin. Linamarin + H2O <=> Acetone cyanohydrin + beta-D-Glucose (R10040, EC 3.2.1.21). Catalysed by beta-glucosidase: SSUSC84_1945, SSUSC84_1947.
  Maltose 6'-phosphate <=> Maltose. Maltose 6'-phosphate + H2O <=> Maltose + Orthophosphate (R10486, EC 3.1.3.90). Catalysed by maltose 6'-phosphate phosphatase: SSUSC84_0342.
  Propane-1,2-diol <=> Hydroxyacetone. Propane-1,2-diol + NAD+ <=> Hydroxyacetone + NADH + H+ (R10717, EC 1.1.1.6). Catalysed by glycerol dehydrogenase: gldA.
  L-Allothreonine <=> L-2-Amino-3-oxobutanoic acid. L-Allothreonine + NADP+ <=> L-2-Amino-3-oxobutanoic acid + NADPH + H+ (R10851, EC 1.1.1.381). Catalysed by 3-hydroxy acid dehydrogenase / malonic semialdehyde reductase: SSUSC84_0760.
  (S)-2-Aminobutanoate <=> 2-Oxobutanoate. (S)-2-Aminobutanoate + 2-Oxoglutarate <=> 2-Oxobutanoate + L-Glutamate (R10991, EC 2.6.1.42). Catalysed by branched-chain amino acid aminotransferase: SSUSC84_0683.
  (S)-2-Aminobutanoate <=> gamma-L-Glutamyl-L-2-aminobutyrate. ATP + L-Glutamate + (S)-2-Aminobutanoate <=> ADP + Orthophosphate + gamma-L-Glutamyl-L-2-aminobutyrate (R10993, EC 6.3.2.2). Catalysed by glutamate---cysteine ligase: gshA.
  (R)-Lipoate <=> Enzyme N6-(lipoyl)lysine. ATP + (R)-Lipoate + [Lipoyl-carrier protein]-L-lysine <=> Protein N6-(lipoyl)lysine + AMP + Diphosphate (R11143, EC 6.3.1.20). Catalysed by lipoate---protein ligase: SSUSC84_1657.
  Acyl-[acyl-carrier protein] <=> Acyl phosphate. Acyl-[acyl-carrier protein] + Orthophosphate <=> Acyl phosphate + Acyl-carrier protein (R12240, EC 2.3.1.274). Catalysed by phosphate acyltransferase: plsX (SSUSC84_0023).
  (R)-Lipoate <=> Lipoylprotein. ATP + (R)-Lipoate + Glycine cleavage system H <=> Lipoylprotein + AMP + Diphosphate (R12433, EC 6.3.1.20). Catalysed by lipoate---protein ligase: SSUSC84_1657.
  Dihydrolipoate <=> Dihydrolipoyl-AMP. ATP + Dihydrolipoate <=> Dihydrolipoyl-AMP + Diphosphate (R12434). Catalysed by lipoate---protein ligase: SSUSC84_1657.
  Daidzin <=> Daidzein. Daidzin + H2O <=> Daidzein + beta-D-Glucose (R13051, EC 3.2.1.21). Catalysed by beta-glucosidase: SSUSC84_1945, SSUSC84_1947.
  Acyl-[acyl-carrier protein] + Malonyl-[acyl-carrier protein] <=> 3-Oxoacyl-[acyl-carrier protein] + CO2 + Acyl-carrier protein (R02768, EC 2.3.1.179). Catalysed by 3-oxoacyl-[acyl-carrier-protein] synthase II: fabF.

[Other genes on the map]
  penA (SSUSC84_1219): penicillin-binding protein 2b [K00687]
  atpB (SSUSC84_1057): ATP synthase A chain [K02108]
  atpF (SSUSC84_1056): ATP synthase B chain [K02109]
  atpE (SSUSC84_1058): ATP synthase C chain [K02110]
  atpA (SSUSC84_1054): ATP synthase alpha chain [K02111; EC 7.1.2.2, 7.2.2.1]
  atpD (SSUSC84_1052): ATP synthase beta chain [K02112; EC 7.1.2.2, 7.2.2.1]
  atpH (SSUSC84_1055): putative ATP synthase delta chain [K02113]
  atpC (SSUSC84_1051): ATP synthase epsilon chain [K02114]
  atpG (SSUSC84_1053): ATP synthase gamma chain [K02115]
  SSUSC84_0197: glucosamine-6-phosphate isomerase [K02564; EC 3.5.99.6]
  nagB (SSUSC84_0564): glucosamine-6-phosphate isomerase [K02564; EC 3.5.99.6]
  pbp1B (SSUSC84_0116): putative penicillin-binding protein 1B [K03693]
  SSUSC84_1588: pyridine nucleotide-disulphide oxidoreductase family protein [K03885; EC 1.6.5.9]
  pbp1A (SSUSC84_0356): putative penicillin-binding protein 1A [K05366; EC 2.4.99.28, 3.4.16.4]
  SSUSC84_1689: putative D-alanyl-D-alanine carboxypeptidase [K07258; EC 3.4.16.4]
  SSUSC84_0663: putative D-alanyl-D-alanine carboxypeptidase [K07260; EC 3.4.17.14]
  pbp2A (SSUSC84_1799): penicillin-binding protein 2a [K12555; EC 2.4.99.28, 3.4.16.4]
  pbpX (SSUSC84_1574): putative penicillin binding protein 2x [K12556]

The pathway described above: Metabolic pathways - Streptococcus suis SC84 (serotype 2)
KEGG pathway sss01100

[Modules complete in this genome]
  Valine/isoleucine biosynthesis, pyruvate => valine / 2-oxobutanoate => isoleucine (M00019)
  Serine biosynthesis, glycerate-3P => serine (M00020)
  Cysteine biosynthesis, serine => cysteine (M00021)
  C10-C20 isoprenoid biosynthesis, bacteria (M00364)
  De novo purine biosynthesis, PRPP + glutamine => IMP (M00048)
  Adenine ribonucleotide biosynthesis, IMP => ADP,ATP (M00049)
  Guanine ribonucleotide biosynthesis, IMP => GDP,GTP (M00050)
  Pyrimidine ribonucleotide biosynthesis, UMP => UDP/UTP,CDP/CTP (M00052)
  Deoxyribonucleotide biosynthesis, ADP/GDP/CDP/UDP => dATP/dGTP/dCTP/dUTP (M00053)
  C1-unit interconversion, prokaryotes (M00140)
  Citrate cycle, first carbon oxidation, oxaloacetate => 2-oxoglutarate (M00010)
  Glycolysis, core module involving three-carbon compounds (M00002)
  Pentose phosphate pathway (Pentose phosphate cycle) (M00004)
  PRPP biosynthesis, ribose-5P => PRPP (M00005)
  Pentose phosphate pathway, oxidative phase, glucose-6P => ribulose-5P (M00006)
  Glycolysis (Embden-Meyerhof pathway), glucose => pyruvate (M00001)
  Pentose phosphate pathway, non-oxidative phase, fructose-6P => ribose-5P (M00007)
  Proline biosynthesis, glutamate => proline (M00015)
  Methionine biosynthesis, aspartate => homoserine => methionine (M00017)
  Threonine biosynthesis, aspartate => homoserine => threonine (M00018)
  Coenzyme A biosynthesis, pantothenate => CoA (M00120)
  UDP-Glc biosynthesis, Glc => UDP-Glc (M00549)
  Ascorbate degradation, ascorbate => D-xylulose-5P (M00550)
  Galactose degradation, Leloir pathway, galactose => alpha-D-glucose-1P (M00632)
  UDP-Gal biosynthesis, Gal => UDP-Gal (M00554)
  Isoleucine biosynthesis, threonine => 2-oxobutanoate => isoleucine (M00570)
  F-type ATPase, prokaryotes and chloroplasts (M00157)
  Phosphate acetyltransferase-acetate kinase pathway, acetyl-CoA => acetate (M00579)
  Leucine biosynthesis, 2-oxoisovalerate => 2-oxoisocaproate (M00432)
  Fatty acid biosynthesis, initiation (M00082)
  Fatty acid biosynthesis, elongation (M00083)
  Pyruvate oxidation, pyruvate => acetyl-CoA (M00307)
  Arginine biosynthesis, ornithine => arginine (M00844)
  Glycogen degradation, glycogen => glucose-6P (M00855)
  dTDP-L-Rha biosynthesis, Glc-1P => dTDP-L-Rha (M00793)
  Glycogen biosynthesis, glucose-1P => glycogen/starch (M00854)
  Pyrimidine deoxyribonucleotide biosynthesis, UDP => dTTP (M00938)
  CMP-Neu5Ac biosynthesis, bacteria, UDP-GlcNAc => CMP-Neu5Ac (M00922)
  UDP-GlcNAc biosynthesis, prokaryotes, Fru-6P => UDP-GlcNAc (M00909)
  Thiamine salvage pathway, HMP/HET => TMP (M00899)
  UDP-MurNAc biosynthesis, Fru-6P => UDP-MurNAc (M00995)
  UDP-Galf biosynthesis, UDP-Glc => UDP-Galf (M01004)
